allOutput (diCenzo-GC/Rhizobium_review_article): Valine, leucine and isoleucine biosynthesis
Organism: an organism or community that the file does not name
9 reactions and 6 genes.
The model file names no subsystems; reactions are grouped by the subsystem or pathway that their identifiers have in BiGG, VMH, KEGG or MetaCyc, so a group may be only a fragment of its pathway.

1. (S)-2-aceto-2-hydroxybutanoate reductoisomerase reaction 1 (rxn03436), EC 1.1.1.86, 5.4.99.3
   2-Aceto-2-hydroxybutanoate ⇌ (R)-3-Hydroxy-3-methyl-2-oxopentanoate  (cytosol)
   Genes: smc04346
   Note: PROTEIN_ASSOCIATION:IlvC;KEGG_RID:R05069;PROTEIN_CLASS:1.1.1.86;SUPPORT_LEVEL:Experimental;REFERENCES:de las Nieves Peltzer et al 2008; This study;The evidence from this study includes both Tn-seq and independent mutagenesis and confirmation of auxotrophy.

2. (S)-2-aceto-2-hydroxybutanoate reductoisomerase reaction 2 (rxn03435), EC 1.1.1.86
   NADP + 2,3-Dihydroxy-3-methylvalerate ⇌ NADPH + H+ + (R)-3-Hydroxy-3-methyl-2-oxopentanoate  (cytosol)
   Genes: smc04346
   Note: PROTEIN_ASSOCIATION:IlvC;KEGG_RID:R05068;PROTEIN_CLASS:1.1.1.86;SUPPORT_LEVEL:Experimental;REFERENCES:de las Nieves Peltzer et al 2008; This study;The evidence from this study includes both Tn-seq and independent mutagenesis and confirmation of auxotrophy.

3. (R)-2 3-dihydroxy-3-methylpentanoate dehydratase (rxn03437), EC 4.2.1.9
   2,3-Dihydroxy-3-methylvalerate → H2O + 3MOP  (cytosol)
   Genes: smc04045
   Note: PROTEIN_ASSOCIATION:IlvD2;KEGG_RID:R05070;PROTEIN_CLASS:4.2.1.9;SUPPORT_LEVEL:Experimental;REFERENCES:de las Nieves Peltzer et al 2008; This study

4. (R)-2 3-dihydroxy-3-methylbutanoate oxidoreductase (rxn03068), EC 1.1.1.86
   NADP + 2,3-Dihydroxy-isovalerate ⇌ NADPH + H+ + 2-Oxo-3-hydroxyisovalerate  (cytosol)
   Genes: smc04346
   Note: PROTEIN_ASSOCIATION:IlvC;KEGG_RID:R04440;PROTEIN_CLASS:1.1.1.86;SUPPORT_LEVEL:Experimental;REFERENCES:de las Nieves Peltzer et al 2008; This study;The evidence from this study includes both Tn-seq and independent mutagenesis and confirmation of auxotrophy.

5. 2-isopropylmalate synthase (rxn00902), EC 2.3.3.13, 4.1.3.12
   H2O + Acetyl-CoA + 3-Methyl-2-oxobutanoate → CoA + H+ + 2-Isopropylmalate  (cytosol)
   Genes: smc02717
   Note: PROTEIN_ASSOCIATION:LeuA1;KEGG_RID:R01213;PROTEIN_CLASS:4.1.3.12;SUPPORT_LEVEL:Experimental;REFERENCES:Sanjuán-Pinilla et al 2002; de las Nieves Peltzer et al 2008

6. 2-isopropylmalate isomerase (rxn02789), EC 4.2.1.33
   2-Isopropylmalate ⇌ H2O + 2-Isopropylmaleate  (cytosol)
   Genes: smc03795 and smc03823
   Note: PROTEIN_ASSOCIATION:(LeuD and LeuC);KEGG_RID:R03968;PROTEIN_CLASS:4.2.1.33;SUPPORT_LEVEL:Experimental;REFERENCES:de las Nieves Peltzer et al 2008; This study

7. 3-Isopropylmalate hydro-lyase (rxn02811), EC 4.2.1.33
   3-Isopropylmalate ⇌ H2O + 2-Isopropylmaleate  (cytosol)
   Genes: smc03823 and smc03795
   Note: PROTEIN_ASSOCIATION:(LeuC and LeuD);KEGG_RID:R04001;PROTEIN_CLASS:4.2.1.33;SUPPORT_LEVEL:Experimental;REFERENCES:de las Nieves Peltzer et al 2008; This study

8. 3-isopropylmalate dehydrogenase (rxn03062), EC 1.1.1.85
   NAD + 3-Isopropylmalate ⇌ NADH + H+ + 2-isopropyl-3-oxosuccinate  (cytosol)
   Genes: smc04405
   Note: PROTEIN_ASSOCIATION:LeuB;KEGG_RID:R04426;PROTEIN_CLASS:1.1.1.85;SUPPORT_LEVEL:Experimental;REFERENCES:de las Nieves Peltzer et al 2008; This study

9. 2-Oxo-4-methyl-3-carboxypentanoate decarboxylation (rxn01208)
   H+ + 2-isopropyl-3-oxosuccinate → CO2 + 4MOP  (cytosol)
   Genes: none (spontaneous)
   Note: PROTEIN_ASSOCIATION:Spontaneous;KEGG_RID:R01652;PROTEIN_CLASS:;SUPPORT_LEVEL:;REFERENCES:

Genes: smc04346, smc04045, smc02717, smc03795, smc03823, smc04405